Path2Models BMID000000141634: Insect hormone biosynthesis
Organism: Shewanella baltica (strain OS155 / ATCC BAA-1091)
1 reaction.
The model assigns no subsystems; reactions are grouped by the KEGG pathway of their KEGG reaction, so a group may be only a fragment of its pathway. Arrows are two-way because the pipeline did not curate directions.

1. 2-trans,6-trans-farnesol:NADP+ 1-oxidoreductase (MNXR7098_i), EC 1.1.1.216
   H(+) + (2E,6E)-farnesal + NADPH <=> (2E,6E)-farnesol + NADP(+)  (intracellular)